# Cell cycle - Caulobacter - Erythrobacter sp. BLCC-B19
KEGG pathway erq04112
Organism: Erythrobacter sp. BLCC-B19 (Prokaryotes > Bacteria > Alphaproteobacteria > Erythrobacter)
Derived from the reference map by orthology, which does not show that the pathway is active here.
Only part of this genome's gene assignments is listed here.
Class: Cellular Processes > Cell growth and death

## Genes
* lon (PS060_11830): ATP-dependent Lon protease [K01338; EC 3.4.21.53]
* clpP (PS060_02185): ATP-dependent Clp protease, protease subunit [K01358; EC 3.4.21.92]
* dnaA (PS060_02855): chromosomal replication initiator protein [K02313]
* murG (PS060_10300): UDP-N-acetylglucosamine--N-acetylmuramyl-(pentapeptide) pyrophosphoryl-undecaprenol N-acetylglucosamine transferase [K02563; EC 2.4.1.227]
* PS060_15115: Flp family type IVb pilin [K02651]
* ftsZ (PS060_10330): cell division protein FtsZ [K03531]
* clpX (PS060_02180): ATP-dependent Clp protease ATP-binding subunit ClpX [K03544]
* PS060_10295: FtsW\/RodA\/SpoVE family cell cycle protein [K03588; EC 2.4.99.28]
* ftsA (PS060_10325): cell division protein FtsA [K03590]
* rseP (PS060_16065): regulator of sigma E protease [K11749; EC 3.4.24.-]
* PS060_12425: response regulator [K13587; EC 2.7.13.3]
